Tryptophan metabolism in Cutibacterium acnes HL072PA2
Subsystem of AGORA2 Cutibacterium acnes HL072PA2, a genome-scale metabolic model of Cutibacterium acnes HL072PA2, version 2.01. It holds 10 reactions and 13 genes.

1. 2-Aminomuconate Reductase, EC 1.5.1.-
   2-aminomuconate(2-) + H2O + H+ + NADPH => 2-oxoadipate(2-) + NADP+ + Ammonium  (cytosol)
   Genes: WP_002515153.1
   KEGG R01938; MetaNetX MNXR95807

2. 5-(2-Formylethyl)-4,6-dihydroxypicolinate: NADP+ Oxidoreductase
   5-(beta-Formylethyl)-4,6-dihydroxypicolinate + H2O + NADP+ <=> 5-(beta-Carboxyethyl)-4,6-dihydroxypicolinate + 2 H+ + NADPH  (cytosol)
   Genes: WP_011183651.1 or HMPREF9573_RS10060

3. 5-(2-Formylethyl)-4,6-dihydroxypicolinate: NAD+ Oxidoreductase
   5-(beta-Formylethyl)-4,6-dihydroxypicolinate + H2O + NAD+ <=> 5-(beta-Carboxyethyl)-4,6-dihydroxypicolinate + 2 H+ + NADH  (cytosol)
   Genes: HMPREF9573_RS10060 or WP_011183651.1

4. Catalase, EC 1.11.1.6
   2 3-hydroxyanthranilate + 4 O2 => Cinnavalininate + 2 Hydrogen peroxide + 4 H+ + 2 superoxide  (cytosol)
   Genes: WP_002515777.1 or HMPREF9573_RS09020
   KEGG R02670

5. phosphoribosylanthranilate isomerase, EC 5.3.1.24
   N-(5-Phospho-D-ribosyl)anthranilate <=> 1-(2-Carboxyphenylamino)-1-deoxy-D-ribulose 5-phosphate  (cytosol)
   Genes: 765075.3.1929_7.peg
   MetaNetX MNXR4422

6. indole-3-glycerol-phosphate synthase, EC 4.1.1.48
   1-(2-Carboxyphenylamino)-1-deoxy-D-ribulose 5-phosphate + H+ => C-(3-Indolyl)-glycerol 3-phosphate + CO2 + H2O  (cytosol)
   Genes: 765075.3.1956_9.peg
   MetaNetX MNXR3091

7. tryptophan synthase (indoleglycerol phosphate), EC 4.2.1.20
   C-(3-Indolyl)-glycerol 3-phosphate + L-serine => Glyceraldehyde 3-phosphate + H2O + L-tryptophan  (cytosol)
   Genes: 765075.3.1954_10.peg or 765075.3.1955_11.peg
   MetaNetX MNXR7565

8. (1S,2R)-1-C-(indol-3-yl)glycerol 3-phosphate, EC 4.2.1.20
   C-(3-Indolyl)-glycerol 3-phosphate <=> Glyceraldehyde 3-phosphate + Indole  (cytosol)
   Genes: (HMPREF9573_RS02395 and HMPREF9573_RS02400) or HMPREF9573_RS09985
   MetaNetX MNXR9546

9. tryptophan synthase (indole), EC 4.2.1.122, 4.2.1.20
   Indole + L-serine => H2O + L-tryptophan  (cytosol)
   Genes: (HMPREF9573_RS02395 and HMPREF9573_RS02400) or HMPREF9573_RS09985

10. Tryptophanase (L-tryptophan) irreversible
   H2O + L-tryptophan => Indole + Ammonium + Pyruvate  (cytosol)
   Genes: HMPREF9573_RS02080

Genes: WP_002515153.1, WP_011183651.1, HMPREF9573_RS10060, WP_002515777.1, HMPREF9573_RS09020, 765075.3.1956_9.peg, 765075.3.1929_7.peg, HMPREF9573_RS02080, 765075.3.1954_10.peg, 765075.3.1955_11.peg, HMPREF9573_RS02395, HMPREF9573_RS02400, HMPREF9573_RS09985